Pathway: 2-Oxocarboxylic acid metabolism - Vibrio alfacsensis
KEGG pathway vaf01210
Organism: Vibrio alfacsensis (Prokaryotes > Bacteria > other Gammaproteobacteria > Vibrio)
Genes are placed on KEGG's reference pathway by orthology. The organism may not use every step.
Class: Pathway map

[Valine/isoleucine biosynthesis, pyruvate => valine / 2-oxobutanoate => isoleucine (module M00019, complete in this genome)]
Step 1: Pyruvate => (S)-2-Acetolactate. (S)-2-Acetolactate + CO2 <=> 2 Pyruvate (R00226, EC 2.2.1.6). Catalysed by acetolactate synthase I/II/III large subunit: D1115_13440, D1115_15180; acetolactate synthase I/III small subunit: D1115_13435; acetolactate synthase II small subunit: D1115_15185.
Step 2: (S)-2-Acetolactate <=> 3-Hydroxy-3-methyl-2-oxobutanoic acid (R05071, EC 1.1.1.86). Catalysed by ketol-acid reductoisomerase: D1115_15000.
Step 3: 3-Hydroxy-3-methyl-2-oxobutanoic acid => (R)-2,3-Dihydroxy-3-methylbutanoate. (R)-2,3-Dihydroxy-3-methylbutanoate + NADP+ <=> 3-Hydroxy-3-methyl-2-oxobutanoic acid + NADPH + H+ (R04440, EC 1.1.1.86). Catalysed by ketol-acid reductoisomerase: D1115_15000.
Alternative to steps 2-3: (S)-2-Acetolactate => (R)-2,3-Dihydroxy-3-methylbutanoate. (R)-2,3-Dihydroxy-3-methylbutanoate + NADP+ <=> (S)-2-Acetolactate + NADPH + H+ (R04439, EC 1.1.1.86). Catalysed by ketol-acid reductoisomerase: D1115_15000.
Step 4: (R)-2,3-Dihydroxy-3-methylbutanoate => 3-Methyl-2-oxobutanoic acid. (R)-2,3-Dihydroxy-3-methylbutanoate <=> 3-Methyl-2-oxobutanoic acid + H2O (R04441, EC 4.2.1.9). Catalysed by dihydroxy-acid dehydratase: D1115_15195.
Step 5: 3-Methyl-2-oxobutanoic acid <=> L-Valine. L-Valine + 2-Oxoglutarate <=> 3-Methyl-2-oxobutanoic acid + L-Glutamate (R01214, EC 2.6.1.42). Catalysed by branched-chain amino acid aminotransferase: ilvE (D1115_15190).
Step 6: New starting compound: 2-Oxobutanoate => (S)-2-Aceto-2-hydroxybutanoate. Pyruvate + 2-Oxobutanoate <=> (S)-2-Aceto-2-hydroxybutanoate + CO2 (R08648, EC 2.2.1.6). Catalysed by acetolactate synthase I/II/III large subunit: D1115_13440, D1115_15180; acetolactate synthase I/III small subunit: D1115_13435; acetolactate synthase II small subunit: D1115_15185.
Step 7: (S)-2-Aceto-2-hydroxybutanoate <=> (R)-3-Hydroxy-3-methyl-2-oxopentanoate (R05069, EC 1.1.1.86). Catalysed by ketol-acid reductoisomerase: D1115_15000.
Step 8: (R)-3-Hydroxy-3-methyl-2-oxopentanoate => (R)-2,3-Dihydroxy-3-methylpentanoate. (R)-2,3-Dihydroxy-3-methylpentanoate + NADP+ <=> (R)-3-Hydroxy-3-methyl-2-oxopentanoate + NADPH + H+ (R05068, EC 1.1.1.86). Catalysed by ketol-acid reductoisomerase: D1115_15000.
Step 9: (R)-2,3-Dihydroxy-3-methylpentanoate => (S)-3-Methyl-2-oxopentanoic acid. (R)-2,3-Dihydroxy-3-methylpentanoate <=> (S)-3-Methyl-2-oxopentanoic acid + H2O (R05070, EC 4.2.1.9). Catalysed by dihydroxy-acid dehydratase: D1115_15195.
Step 10: (S)-3-Methyl-2-oxopentanoic acid <=> L-Isoleucine. L-Isoleucine + 2-Oxoglutarate <=> (S)-3-Methyl-2-oxopentanoic acid + L-Glutamate (R02199, EC 2.6.1.42). Catalysed by branched-chain amino acid aminotransferase: ilvE.

[Citrate cycle, first carbon oxidation, oxaloacetate => 2-oxoglutarate (module M00010, complete in this genome)]
Step 1: Oxaloacetate + Acetyl-CoA => Citrate. Citrate + CoA <=> Acetyl-CoA + H2O + Oxaloacetate (R00351, EC 2.3.3.1, 2.3.3.5). Catalysed by citrate synthase: D1115_11030; 2-methylcitrate synthase: D1115_06920.
Step 2: Citrate => Isocitrate. Citrate <=> cis-Aconitate + H2O (R01325, EC 4.2.1.3). Catalysed by aconitate hydratase 2 / 2-methylisocitrate dehydratase: acnB (D1115_03150). Then: Isocitrate <=> cis-Aconitate + H2O (R01900, EC 4.2.1.3). Catalysed by aconitate hydratase 2 / 2-methylisocitrate dehydratase: acnB. Alternatively: Citrate <=> Isocitrate (R01324, EC 4.2.1.3). Catalysed by aconitate hydratase 2 / 2-methylisocitrate dehydratase: acnB.
Step 3: Isocitrate => 2-Oxoglutarate. Isocitrate + NADP+ <=> Oxalosuccinate + NADPH + H+ (R01899, EC 1.1.1.42). Catalysed by isocitrate dehydrogenase: D1115_05100. Then: Oxalosuccinate <=> 2-Oxoglutarate + CO2 (R00268, EC 1.1.1.42). Catalysed by isocitrate dehydrogenase: D1115_05100. Alternatively: Isocitrate + NADP+ <=> 2-Oxoglutarate + CO2 + NADPH + H+ (R00267, EC 1.1.1.42). Catalysed by isocitrate dehydrogenase: D1115_05100.

[Ornithine biosynthesis, glutamate => ornithine (module M00028, complete in this genome)]
Step 1: L-Glutamate => N-Acetyl-L-glutamate. Acetyl-CoA + L-Glutamate <=> CoA + N-Acetyl-L-glutamate (R00259, EC 2.3.1.1). Catalysed by argininosuccinate lyase / amino-acid N-acetyltransferase: D1115_01610.
Step 2: N-Acetyl-L-glutamate => N-Acetyl-L-glutamate 5-phosphate. ATP + N-Acetyl-L-glutamate <=> ADP + N-Acetyl-L-glutamate 5-phosphate (R02649, EC 2.7.2.8). Catalysed by acetylglutamate kinase: argB (D1115_01600).
Step 3: N-Acetyl-L-glutamate 5-phosphate => N-Acetyl-L-glutamate 5-semialdehyde. N-Acetyl-L-glutamate 5-semialdehyde + Orthophosphate + NADP+ <=> N-Acetyl-L-glutamate 5-phosphate + NADPH + H+ (R03443, EC 1.2.1.38). Catalysed by N-acetyl-gamma-glutamyl-phosphate reductase: D1115_01595.
Step 4: N-Acetyl-L-glutamate 5-semialdehyde => N-Acetylornithine. N-Acetylornithine + 2-Oxoglutarate <=> N-Acetyl-L-glutamate 5-semialdehyde + L-Glutamate (R02283, EC 2.6.1.11). Catalysed by acetylornithine/N-succinyldiaminopimelate aminotransferase: D1115_01410.
Step 5: N-Acetylornithine => L-Ornithine. N-Acetylornithine + H2O <=> Acetate + L-Ornithine (R00669, EC 3.5.1.16). Catalysed by acetylornithine deacetylase: D1115_01590.

[Leucine biosynthesis, 2-oxoisovalerate => 2-oxoisocaproate (module M00432, complete in this genome)]
Step 1: 3-Methyl-2-oxobutanoic acid + Acetyl-CoA => alpha-Isopropylmalate. alpha-Isopropylmalate + CoA <=> Acetyl-CoA + 3-Methyl-2-oxobutanoic acid + H2O (R01213, EC 2.3.3.13). Catalysed by 2-isopropylmalate synthase: D1115_13475.
Step 2: alpha-Isopropylmalate => (2R,3S)-3-Isopropylmalate. alpha-Isopropylmalate <=> 2-Isopropylmaleate + H2O (R03968, EC 4.2.1.33). Catalysed by 3-isopropylmalate/(R)-2-methylmalate dehydratase large subunit: leuC (D1115_13485); 3-isopropylmalate/(R)-2-methylmalate dehydratase small subunit: leuD (D1115_13490). Then: (2R,3S)-3-Isopropylmalate <=> 2-Isopropylmaleate + H2O (R04001, EC 4.2.1.33). Catalysed by 3-isopropylmalate/(R)-2-methylmalate dehydratase large subunit: leuC; 3-isopropylmalate/(R)-2-methylmalate dehydratase small subunit: leuD.
Step 3: (2R,3S)-3-Isopropylmalate => 4-Methyl-2-oxopentanoate. (2R,3S)-3-Isopropylmalate + NAD+ <=> (2S)-2-Isopropyl-3-oxosuccinate + NADH + H+ (R04426, EC 1.1.1.85). Catalysed by 3-isopropylmalate dehydrogenase: leuB (D1115_13480). Then: 4-Methyl-2-oxopentanoate + CO2 <=> (2S)-2-Isopropyl-3-oxosuccinate (R01652). Non-enzymatic.

[Ectoine biosynthesis, aspartate => ectoine (module M00033, complete in this genome)]
Step 1: L-Aspartate => 4-Phospho-L-aspartate. ATP + L-Aspartate <=> ADP + 4-Phospho-L-aspartate (R00480, EC 2.7.2.4). Catalysed by aspartate kinase: lysC (D1115_01860), D1115_02830.
Step 2: 4-Phospho-L-aspartate => L-Aspartate 4-semialdehyde. L-Aspartate 4-semialdehyde + Orthophosphate + NADP+ <=> 4-Phospho-L-aspartate + NADPH + H+ (R02291, EC 1.2.1.11). Catalysed by aspartate-semialdehyde dehydrogenase: D1115_04690.
Step 3: L-Aspartate 4-semialdehyde => L-2,4-Diaminobutanoate. L-Glutamate + L-Aspartate 4-semialdehyde <=> 2-Oxoglutarate + L-2,4-Diaminobutanoate (R06977, EC 2.6.1.76). Catalysed by diaminobutyrate-2-oxoglutarate transaminase: ectB (D1115_06730), D1115_09540.
Step 4: L-2,4-Diaminobutanoate => N(gamma)-Acetyldiaminobutyrate. L-2,4-Diaminobutanoate + Acetyl-CoA <=> N(gamma)-Acetyldiaminobutyrate + CoA (R06978, EC 2.3.1.178). Catalysed by L-2,4-diaminobutyric acid acetyltransferase: ectA (D1115_06725).
Step 5: N(gamma)-Acetyldiaminobutyrate => Ectoine. N(gamma)-Acetyldiaminobutyrate <=> H2O + Ectoine (R06979, EC 4.2.1.108). Catalysed by L-ectoine synthase: D1115_06735.

[Isoleucine biosynthesis, pyruvate => 2-oxobutanoate (module M00535, partly present)]
Step 1: Pyruvate => (R)-2-Methylmalate. Reaction R07399. No gene is listed for this step.
Step 2: (R)-2-Methylmalate => 2-Methylmaleate. (R)-2-Methylmalate <=> 2-Methylmaleate + H2O (R03896, EC 4.2.1.35). Catalysed by 3-isopropylmalate/(R)-2-methylmalate dehydratase large subunit: leuC; 3-isopropylmalate/(R)-2-methylmalate dehydratase small subunit: leuD.
Step 3: 2-Methylmaleate => D-erythro-3-Methylmalate. 2-Methylmaleate + H2O <=> D-erythro-3-Methylmalate (R03898, EC 4.2.1.35). Catalysed by 3-isopropylmalate/(R)-2-methylmalate dehydratase large subunit: leuC; 3-isopropylmalate/(R)-2-methylmalate dehydratase small subunit: leuD.
Step 4: D-erythro-3-Methylmalate => 2-Oxobutanoate. 2-Oxobutanoate + CO2 + NADH + H+ <=> D-erythro-3-Methylmalate + NAD+ (R00994, EC 1.1.1.85). Catalysed by 3-isopropylmalate dehydrogenase: leuB.

[Further reactions]
2-Oxoglutarate <=> L-Glutamate. L-Alanine + 2-Oxoglutarate <=> Pyruvate + L-Glutamate (R00258, EC 2.6.1.2). Catalysed by alanine-synthesizing transaminase: D1115_10635.
Links 2-Oxoglutarate + L-Phenylalanine and L-Glutamate + Phenylpyruvate. L-Phenylalanine + 2-Oxoglutarate <=> Phenylpyruvate + L-Glutamate (R00694, EC 2.6.1.1). Catalysed by aspartate aminotransferase: D1115_18965.
Links 2-Oxoglutarate + L-Tyrosine and L-Glutamate + 3-(4-Hydroxyphenyl)pyruvate. L-Tyrosine + 2-Oxoglutarate <=> 3-(4-Hydroxyphenyl)pyruvate + L-Glutamate (R00734, EC 2.6.1.1). Catalysed by aspartate aminotransferase: D1115_18965.
2-Oxoglutarate => Succinyl-CoA. 2-Oxoglutarate + CoA + NAD+ <=> Succinyl-CoA + CO2 + NADH + H+ (R08549, EC 1.2.1.105). Catalysed by 2-oxoglutarate dehydrogenase E1 component: sucA (D1115_11005); dihydrolipoyl dehydrogenase: lpdA (D1115_03065); 2-oxoglutarate dehydrogenase E2 component (dihydrolipoamide succinyltransferase): D1115_11000.
2-Oxoadipate => Glutaryl-CoA. 2-Oxoadipate + CoA + NAD+ <=> Glutaryl-CoA + CO2 + NADH + H+ (R01933, EC 1.2.1.-). Catalysed by dihydrolipoyl dehydrogenase: lpdA; 2-oxoglutarate dehydrogenase E2 component (dihydrolipoamide succinyltransferase): D1115_11000.
2-Oxoadipate <=> L-2-Aminoadipate. L-2-Aminoadipate + 2-Oxoglutarate <=> 2-Oxoadipate + L-Glutamate (R01939, EC 2.6.1.39). Catalysed by 2-aminoadipate transaminase: D1115_21200.
Pyruvate => Acetyl-CoA. Pyruvate + CoA + NAD+ <=> Acetyl-CoA + CO2 + NADH + H+ (R00209, EC 1.2.1.104). Catalysed by pyruvate dehydrogenase E1 component: aceE (D1115_03055); dihydrolipoyl dehydrogenase: lpdA; pyruvate dehydrogenase E2 component (dihydrolipoyllysine-residue acetyltransferase): D1115_03060.
3-Methyl-2-oxobutanoic acid => 2-Methylpropanoyl-CoA. 3-Methyl-2-oxobutanoic acid + CoA + NAD+ <=> 2-Methylpropanoyl-CoA + CO2 + NADH + H+ (R01210, EC 1.2.1.25). Catalysed by 2-oxoisovalerate dehydrogenase E1 component subunit alpha: pdhA (D1115_19575); 2-oxoisovalerate dehydrogenase E1 component subunit beta: D1115_19580; dihydrolipoyl dehydrogenase: lpdA; 2-oxoisovalerate dehydrogenase E2 component (dihydrolipoyl transacylase): D1115_19585.
2-Oxobutanoate <=> (S)-2-Aminobutanoate. (S)-2-Aminobutanoate + 2-Oxoglutarate <=> 2-Oxobutanoate + L-Glutamate (R10991, EC 2.6.1.42). Catalysed by branched-chain amino acid aminotransferase: ilvE.
(S)-3-Methyl-2-oxopentanoic acid => (S)-2-Methylbutanoyl-CoA. (S)-3-Methyl-2-oxopentanoic acid + CoA + NAD+ <=> (S)-2-Methylbutanoyl-CoA + CO2 + NADH + H+ (R03171, EC 1.2.1.25). Catalysed by 2-oxoisovalerate dehydrogenase E1 component subunit alpha: pdhA; 2-oxoisovalerate dehydrogenase E1 component subunit beta: D1115_19580; dihydrolipoyl dehydrogenase: lpdA; 2-oxoisovalerate dehydrogenase E2 component (dihydrolipoyl transacylase): D1115_19585.
Oxaloacetate <=> L-Aspartate. L-Aspartate + 2-Oxoglutarate <=> Oxaloacetate + L-Glutamate (R00355, EC 2.6.1.1). Catalysed by aspartate aminotransferase: D1115_18965.
alpha-Isopropylmalate => (2R,3S)-3-Isopropylmalate. (2R,3S)-3-Isopropylmalate <=> alpha-Isopropylmalate (R10170, EC 4.2.1.33). Catalysed by 3-isopropylmalate/(R)-2-methylmalate dehydratase large subunit: leuC; 3-isopropylmalate/(R)-2-methylmalate dehydratase small subunit: leuD.
(2R,3S)-3-Isopropylmalate => 4-Methyl-2-oxopentanoate. (2R,3S)-3-Isopropylmalate + NAD+ <=> 4-Methyl-2-oxopentanoate + CO2 + NADH + H+ (R10052, EC 1.1.1.85). Catalysed by 3-isopropylmalate dehydrogenase: leuB.
4-Methyl-2-oxopentanoate <=> L-Leucine. L-Leucine + 2-Oxoglutarate <=> 4-Methyl-2-oxopentanoate + L-Glutamate (R01090, EC 2.6.1.42). Catalysed by branched-chain amino acid aminotransferase: ilvE.
4-Methyl-2-oxopentanoate => 3-Methylbutanoyl-CoA. 4-Methyl-2-oxopentanoate + CoA + NAD+ <=> 3-Methylbutanoyl-CoA + CO2 + NADH + H+ (R01651, EC 1.2.1.25). Catalysed by 2-oxoisovalerate dehydrogenase E1 component subunit alpha: pdhA; 2-oxoisovalerate dehydrogenase E1 component subunit beta: D1115_19580; dihydrolipoyl dehydrogenase: lpdA; 2-oxoisovalerate dehydrogenase E2 component (dihydrolipoyl transacylase): D1115_19585.
L-Alanine <=> Pyruvate. L-Alanine + Glyoxylate <=> Pyruvate + Glycine (R00369, EC 2.6.1.44, 2.6.1.-). Catalysed by alanine-glyoxylate transaminase / serine-glyoxylate transaminase / serine-pyruvate transaminase: D1115_01870; 2-aminoadipate transaminase: D1115_21200.
2-(2'-Methylthio)ethylmalic acid <=> 3-(2'-Methylthio)ethylmalic acid (R08620, EC 4.2.1.170). Catalysed by 3-isopropylmalate/(R)-2-methylmalate dehydratase large subunit: leuC.
Links 2-Oxo-5-methylthiopentanoic acid and Homomethionine. 2-Oxo-5-methylthiopentanoic acid + L-Amino acid <=> Homomethionine + 2-Oxo acid (R08622, EC 2.6.1.-). Catalysed by branched-chain amino acid aminotransferase: ilvE.
2-(3'-Methylthio)propylmalic acid <=> 3-(3'-Methylthio)propylmalic acid (R08624, EC 4.2.1.170). Catalysed by 3-isopropylmalate/(R)-2-methylmalate dehydratase large subunit: leuC.
Links 2-Oxo-6-methylthiohexanoic acid and Dihomomethionine. 2-Oxo-6-methylthiohexanoic acid + L-Amino acid <=> Dihomomethionine + 2-Oxo acid (R08626, EC 2.6.1.-). Catalysed by branched-chain amino acid aminotransferase: ilvE.
2-(4'-Methylthio)butylmalic acid <=> 3-(4'-Methylthio)butylmalic acid (R08628, EC 4.2.1.170). Catalysed by 3-isopropylmalate/(R)-2-methylmalate dehydratase large subunit: leuC.
2-(5'-Methylthio)pentylmalic acid <=> 3-(5'-Methylthio)pentylmalic acid (R08634, EC 4.2.1.170). Catalysed by 3-isopropylmalate/(R)-2-methylmalate dehydratase large subunit: leuC.
2-(6'-Methylthio)hexylmalic acid <=> 3-(6'-Methylthio)hexylmalic acid (R08641, EC 4.2.1.170). Catalysed by 3-isopropylmalate/(R)-2-methylmalate dehydratase large subunit: leuC.
2-(7'-Methylthio)heptylmalic acid <=> 3-(7'-Methylthio)heptylmalic acid (R08645, EC 4.2.1.170). Catalysed by 3-isopropylmalate/(R)-2-methylmalate dehydratase large subunit: leuC.

[Modules complete in this genome]
Valine/isoleucine biosynthesis, pyruvate => valine / 2-oxobutanoate => isoleucine (M00019)
Ornithine biosynthesis, glutamate => ornithine (M00028)
Ectoine biosynthesis, aspartate => ectoine (M00033)
Citrate cycle, first carbon oxidation, oxaloacetate => 2-oxoglutarate (M00010)
Citrate cycle, second carbon oxidation, 2-oxoglutarate => oxaloacetate (M00011)
Leucine biosynthesis, 2-oxoisovalerate => 2-oxoisocaproate (M00432)
Pyruvate oxidation, pyruvate => acetyl-CoA (M00307)
